Tyrosine, Tryptophan, and Phenylalanine Metabolism in an organism or community that the file does not name
Subsystem of SRR9219854.asm1 (Gibbons-Lab/2021_microbiome_course_data), a genome-scale metabolic model of an organism or community that the file does not name. It holds 25 reactions and 37 genes.
The model file names no subsystems; reactions are grouped by the subsystem or pathway that their identifiers have in BiGG, VMH, KEGG or MetaCyc, so a group may be only a fragment of its pathway.

1. Aldehyde dehydrogenase  indole 3 acetaldehyde  NADP (ALDD20y), EC 1.2.1.5
   H2O + Indole 3 acetaldehyde + NADP+ -> 2 H+ + Indole 3 acetate + NADPH  (cytosol)
   Genes: k141_18_31 or k141_255_16

2. 3-deoxy-D-arabino-heptulosonate 7-phosphate synthetase (DDPA), EC 2.5.1.54
   D-Erythrose 4-phosphate + H2O + Phosphoenolpyruvate -> 2-Dehydro-3-deoxy-D-arabino-heptonate 7-phosphate + Phosphate  (cytosol)
   Genes: k141_19_5 or k141_211_93 or k141_228_26

3. 3-dehydroquinate synthase (DHQS), EC 4.2.3.4
   2-Dehydro-3-deoxy-D-arabino-heptonate 7-phosphate -> 3-Dehydroquinate + Phosphate  (cytosol)
   Genes: k141_27_39 or k141_53_91

4. 3-dehydroquinate dehydratase, irreversible (DHQTi), EC 4.2.1.10
   3-Dehydroquinate -> 3-Dehydroshikimate + H2O  (cytosol)
   Genes: k141_211_105 or k141_38_4 or k141_53_91 or k141_84_80

5. Shikimate dehydrogenase (SHK3Dr), EC 1.1.1.25, 1.1.1.282
   3-Dehydroshikimate + H+ + NADPH <-> NADP+ + Shikimate  (cytosol)
   Genes: k141_211_106 or k141_223_59 or k141_53_91

6. Shikimate kinase (SHKK), EC 2.7.1.71
   ATP + Shikimate -> ADP + H+ + Shikimate 5-phosphate  (cytosol)
   Genes: k141_27_38 or k141_27_39 or k141_53_91 or k141_70_107

7. 3-phosphoshikimate 1-carboxyvinyltransferase (PSCVT), EC 2.5.1.19
   Phosphoenolpyruvate + Shikimate 5-phosphate <-> 5-O-(1-Carboxyvinyl)-3-phosphoshikimate + Phosphate  (cytosol)
   Genes: k141_53_91

8. Chorismate synthase (CHORS), EC 4.2.3.5
   5-O-(1-Carboxyvinyl)-3-phosphoshikimate -> Chorismate + Phosphate  (cytosol)
   Genes: k141_224_47

9. Anthranilate synthase (ANS), EC 4.1.3.27
   Chorismate + L-Glutamine -> Anthranilate + L-Glutamate + H+ + Pyruvate  (cytosol)
   Genes: k141_190_30 or k141_190_31 or k141_27_67 or (k141_167_8 and k141_190_30) or (k141_190_30 and k141_190_31) or (k141_190_30 and k141_27_67) or (k141_251_16 and k141_27_67)

10. Anthranilate phosphoribosyltransferase (ANPRT), EC 2.4.2.18
   Anthranilate + 5-Phospho-alpha-D-ribose 1-diphosphate -> Diphosphate + N-(5-Phospho-D-ribosyl)anthranilate  (cytosol)
   Genes: k141_190_30 or k141_190_31

11. Phosphoribosylanthranilate isomerase (irreversible) (PRAIi), EC 5.3.1.24
   N-(5-Phospho-D-ribosyl)anthranilate -> 1-(2-Carboxyphenylamino)-1-deoxy-D-ribulose 5-phosphate  (cytosol)
   Genes: k141_167_7 or k141_190_32

12. Indole-3-glycerol-phosphate synthase (IGPS), EC 4.1.1.48
   1-(2-Carboxyphenylamino)-1-deoxy-D-ribulose 5-phosphate + H+ -> C'-(3-Indolyl)-glycerol 3-phosphate + CO2 + H2O  (cytosol)
   Genes: k141_190_32 or k141_27_67

13. Tryptophan synthase (indoleglycerol phosphate) (TRPS1), EC 4.2.1.20
   C'-(3-Indolyl)-glycerol 3-phosphate + L-Serine -> Glyceraldehyde 3-phosphate + H2O + L-Tryptophan  (cytosol)
   Genes: k141_190_33 or k141_190_34 or (k141_190_33 and k141_190_34)

14. Tryptophanase (L-tryptophan) (TRPAS2), EC 4.1.99.1
   H2O + L-Tryptophan <-> Indole + Ammonium + Pyruvate  (cytosol)
   Genes: k141_25_9

15. Tryptophan synthase (indole) (TRPS2), EC 4.2.1.122, 4.2.1.20
   Indole + L-Serine -> H2O + L-Tryptophan  (cytosol)
   Genes: k141_190_33 or (k141_190_33 and k141_190_34)

16. Tryptophan synthase (indoleglycerol phosphate) (TRPS3), EC 4.1.2.8, 4.2.1.20
   C'-(3-Indolyl)-glycerol 3-phosphate -> Glyceraldehyde 3-phosphate + Indole  (cytosol)
   Genes: k141_190_33 or k141_190_34 or (k141_190_33 and k141_190_34)

17. Phenylalanine transaminase (PHETA1), EC 2.6.1.1, 2.6.1.5, 2.6.1.57, 2.6.1.9
   2-Oxoglutarate + L-Phenylalanine <-> L-Glutamate + Phenylpyruvate  (cytosol)
   Genes: k141_107_45 or k141_167_10 or k141_214_70 or k141_224_14 or k141_224_86 or k141_238_32 or k141_242_20 or k141_53_111 or k141_88_7

18. Tyrosine transaminase (TYRTA), EC 2.6.1.1, 2.6.1.5, 2.6.1.57, 2.6.1.9
   2-Oxoglutarate + L-Tyrosine <-> 3-(4-Hydroxyphenyl)pyruvate + L-Glutamate  (cytosol)
   Genes: k141_107_45 or k141_167_10 or k141_214_70 or k141_224_14 or k141_224_86 or k141_238_32 or k141_242_20 or k141_53_111 or k141_88_7

19. Tyrosine transaminase  irreversible (TYRTAi), EC 2.6.1.1, 2.6.1.5, 2.6.1.57, 2.6.1.9
   3-(4-Hydroxyphenyl)pyruvate + L-Glutamate -> 2-Oxoglutarate + L-Tyrosine  (cytosol)
   Genes: k141_214_70 or k141_242_20

20. Chorismate mutase (CHORM), EC 5.4.99.5
   Chorismate -> Prephenate  (cytosol)
   Genes: k141_228_27 or k141_228_28

21. Prephenate dehydrogenase (PPND), EC 1.3.1.12
   NAD+ + Prephenate -> 3-(4-Hydroxyphenyl)pyruvate + CO2 + NADH  (cytosol)
   Genes: k141_228_27

22. Prephenate dehydratase (PPNDH), EC 4.2.1.51, 4.2.1.91
   H+ + Prephenate -> CO2 + H2O + Phenylpyruvate  (cytosol)
   Genes: k141_228_28

23. Quinate dehydrogenase (QUINDH), EC 1.1.1.24, 1.1.1.282
   NAD+ + Quinate -> 3-Dehydroquinate + H+ + NADH  (cytosol)
   Genes: k141_211_106

24. Quinate dehydrogenase (NADP) (QUINDHyi)
   NADP+ + Quinate -> 3-Dehydroquinate + H+ + NADPH  (cytosol)
   Genes: k141_211_106

25. Phospho-L-tyrosine phosphatase (periplasmic) (TYRPpp)
   H2O + Phosphotyrosine -> Phosphate + L-Tyrosine  (periplasm)
   Genes: k141_214_68

Genes: k141_18_31, k141_255_16, k141_190_30, k141_190_31, k141_27_67, k141_167_8, k141_251_16, k141_228_27, k141_228_28, k141_224_47, k141_19_5, k141_211_93, k141_228_26, k141_27_39, k141_53_91, k141_211_105, k141_38_4, k141_84_80, k141_190_32, k141_107_45, k141_167_10, k141_214_70, k141_224_14, k141_224_86, k141_238_32, k141_242_20, k141_53_111, k141_88_7, k141_167_7, k141_211_106, k141_223_59, k141_27_38, k141_70_107, k141_25_9, k141_190_33, k141_190_34, k141_214_68